One subsystem of CoolingWater_MM_SEED_model (rprops/Ramlibacter--CW), a genome-scale metabolic model of an organism or community that the file does not name: 16 reactions and 20 genes.
The model file names no subsystems; reactions are grouped by the subsystem or pathway that their identifiers have in BiGG, VMH, KEGG or MetaCyc, so a group may be only a fragment of its pathway.

1. myo Inositol NAD plus 2 oxidoreductase c1, EC 1.1.1.18
   NAD + L-Inositol ⇌ NADH + H+ + 2-Inosose  (cytosol_1)
   Genes: Ga0182881_101329 or Ga0182881_101315 or Ga0182881_113057

2. dTTP alpha D glucose 1 phosphate thymidylyltransferase c1, EC 2.7.7.24
   Glucose-1-phosphate + TTP ⇌ PPi + dTDPglucose  (cytosol_1)
   Genes: Ga0182881_106585 or Ga0182881_101124 or Ga0182881_106584

3. dTDPglucose 4 6 hydro lyase c1, EC 4.2.1.46
   dTDPglucose → H2O + dTDP-4-oxo-6-deoxy-D-glucose  (cytosol_1)
   Genes: Ga0182881_101122

4. dTDP 4 dehydro 6 deoxy D glucose 3 5 epimerase c1, EC 5.1.3.13
   dTDP-4-oxo-6-deoxy-D-glucose ⇌ dTDP-4-oxo-L-rhamnose  (cytosol_1)
   Genes: Ga0182881_101123 or Ga0182881_111139

5. dTDP 6 deoxy L mannose NADP plus 4 oxidoreductase c1, EC 1.1.1.133
   NADP + dTDP-rhamnose ⇌ NADPH + H+ + dTDP-4-oxo-L-rhamnose  (cytosol_1)
   Genes: Ga0182881_111144 or Ga0182881_111144

6. ATP streptomycin 6 phosphotransferase c1, EC 2.7.1.72
   ATP + Streptomycin ⇌ ADP + Streptomycin 6-phosphate  (cytosol_1)
   Genes: Ga0182881_10482

7. ATP D glucose 6 phosphotransferase c1, EC 2.7.1.1, 2.7.1.2
   ATP + D-Glucose ⇌ ADP + H+ + D-glucose-6-phosphate  (cytosol_1)
   Genes: Ga0182881_106674

8. dTTP alpha D glucose 1 phosphate thymidylyltransferase c2, EC 2.7.7.24
   Glucose-1-phosphate + TTP ⇌ PPi + dTDPglucose  (cytosol_2)
   Genes: Ga0182890_108259 or Ga0182890_10513

9. dTDPglucose 4 6 hydro lyase c2, EC 4.2.1.46
   dTDPglucose → H2O + dTDP-4-oxo-6-deoxy-D-glucose  (cytosol_2)
   Genes: Ga0182890_108257 or Ga0182890_108241

10. dTDP 4 dehydro 6 deoxy D glucose 3 5 epimerase c2, EC 5.1.3.13
   dTDP-4-oxo-6-deoxy-D-glucose ⇌ dTDP-4-oxo-L-rhamnose  (cytosol_2)
   Genes: Ga0182890_108258

11. dTDP 6 deoxy L mannose NADP plus 4 oxidoreductase c2, EC 1.1.1.133
   NADP + dTDP-rhamnose ⇌ NADPH + H+ + dTDP-4-oxo-L-rhamnose  (cytosol_2)
   Genes: Ga0182890_11187 or Ga0182890_11187

12. 1D myo Inositol 3 phosphate phosphohydrolase c3, EC 3.1.3.25
   H2O + Inositol 3-phosphate → Phosphate + L-Inositol  (cytosol_3)
   Genes: Ga0182879_105120

13. dTDP 6 deoxy L mannose NADP plus 4 oxidoreductase c3, EC 1.1.1.133
   NADP + dTDP-rhamnose ⇌ NADPH + H+ + dTDP-4-oxo-L-rhamnose  (cytosol_3)
   Genes: Ga0182879_10747 or Ga0182879_10747

14. dTTP alpha D glucose 1 phosphate thymidylyltransferase c3, EC 2.7.7.24
   TTP + Glucose-1-phosphate → PPi + dTDPglucose  (cytosol_3)
   Genes: unknown gene

15. dTDPglucose 4 6 hydro lyase c3, EC 4.2.1.46
   dTDPglucose → dTDP-4-oxo-6-deoxy-D-glucose + H2O  (cytosol_3)
   Genes: unknown gene

16. dTDP 4 dehydro 6 deoxy D glucose 3 5 epimerase c3, EC 5.1.3.13
   dTDP-4-oxo-6-deoxy-D-glucose → dTDP-4-oxo-L-rhamnose  (cytosol_3)
   Genes: unknown gene

Subsystem: Streptomycin biosynthesis